Ascorbate and aldarate metabolism in Homo sapiens
Subsystem of blankName (saracardoso/Metabolic_Models), a genome-scale metabolic model of Homo sapiens. It holds 11 reactions and 8 genes.

1. MAR06393
   hydroxide + monodehydroascorbate → dehydroascorbic acid + H2O  (cytosol)
   Evidence: PMID 11160563

2. MAR06394, EC 1.8.5.-
   ascorbate + lipoic acid ⇌ dehydroascorbic acid + dihydrolipoate  (cytosol)
   Evidence: PMID 11160563

3. MAR06396
   dehydroascorbic acid + H+ + NADPH → ascorbate + NADP+  (cytosol)
   Genes: GLRX2 or GLRX Closed in the default model.

4. MAR08619
   ascorbate + 2 H+ + 2 O2- → dehydroascorbic acid + 2 H2O2  (cytosol) Closed in the default model.

5. MAR08620
   dehydroascorbic acid + 2 GSH → ascorbate + GSSG  (cytosol) Closed in the default model.

6. MAR08621
   dehydroascorbic acid + H2O → 2,3-diketo-L-gulonate  (cytosol) Closed in the default model.

7. MAR08624
   2,3-diketo-L-gulonate + H2O2 → 2 H+ + oxalate + threonate  (cytosol) Closed in the default model.

8. MAR08345
   D-glucurono-6,3-lactone + H2O ⇌ glucuronate + H+  (endoplasmic reticulum)

9. MAR08346
   H2O + L-gulono-1,4-lactone ⇌ H+ + L-gulonate  (endoplasmic reticulum)
   Genes: RGN

10. MAR08348
   D-glucurono-6,3-lactone + H+ + NADPH ⇌ L-gulono-1,4-lactone + NADP+  (cytosol)

11. MAR08349, EC 1.2.1.3
   D-glucurono-6,3-lactone + 2 H2O + NAD+ → D-glucarate + 3 H+ + NADH  (cytosol)
   Genes: ALDH3A2 or ALDH2 or ALDH1B1 or ALDH9A1 or ALDH7A1 Closed in the default model.

Genes: GLRX2, GLRX, RGN, ALDH3A2, ALDH2, ALDH1B1, ALDH9A1, ALDH7A1